A KEGG organism pathway
Organism: Vibrio sp. HB236076 (Prokaryotes > Bacteria > other Gammaproteobacteria > Vibrio)
Derived from the reference map by orthology, which does not show that the pathway is active here.
Only part of this genome's gene assignments is listed here.

Reaction sequence 1 (genes listed for only part of it):
(1) L-Glutamate => L-Glutamyl-tRNA(Glu). tRNA(Glu) + L-Glutamate + ATP <=> L-Glutamyl-tRNA(Glu) + Diphosphate + AMP (R05578, EC 6.1.1.17). Catalysed by glutamyl-tRNA synthetase: gltX (AB0763_09805).
(2) L-Glutamyl-tRNA(Glu) => (S)-4-Amino-5-oxopentanoate. L-Glutamyl-tRNA(Glu) + NADPH + H+ <=> (S)-4-Amino-5-oxopentanoate + tRNA(Glu) + NADP+ (R04109, EC 1.2.1.70). Catalysed by glutamyl-tRNA reductase: hemA (AB0763_09865).
(3) (S)-4-Amino-5-oxopentanoate => 5-Aminolevulinate. 5-Aminolevulinate <=> (S)-4-Amino-5-oxopentanoate (R02272, EC 5.4.3.8). Catalysed by glutamate-1-semialdehyde 2,1-aminomutase: hemL (AB0763_10940).
(4) 5-Aminolevulinate => Porphobilinogen. 2 5-Aminolevulinate <=> Porphobilinogen + 2 H2O (R00036, EC 4.2.1.24). Catalysed by porphobilinogen synthase: hemB (AB0763_00410).
(5) Porphobilinogen => Hydroxymethylbilane. 4 Porphobilinogen + H2O <=> Hydroxymethylbilane + 4 Ammonia (R00084, EC 2.5.1.61). Catalysed by hydroxymethylbilane synthase: hemC (AB0763_12780).
(6) Hydroxymethylbilane => Uroporphyrinogen III. Reaction R03165.
(7) Uroporphyrinogen III => Coproporphyrinogen III. Uroporphyrinogen III <=> Coproporphyrinogen III + 4 CO2 (R03197, EC 4.1.1.37). Catalysed by uroporphyrinogen decarboxylase: hemE (AB0763_12365).
(8) Coproporphyrinogen III => Protoporphyrinogen IX. Coproporphyrinogen III + Oxygen <=> Protoporphyrinogen IX + 2 CO2 + 2 H2O (R03220, EC 1.3.3.3). Catalysed by coproporphyrinogen III oxidase: hemF (AB0763_13055). Alternatively: Coproporphyrinogen III + 2 S-Adenosyl-L-methionine <=> Protoporphyrinogen IX + 2 CO2 + 2 L-Methionine + 2 5'-Deoxyadenosine (R06895, EC 1.3.98.3). Catalysed by oxygen-independent coproporphyrinogen III oxidase: hemN (AB0763_00440).
(9) Protoporphyrinogen IX => Protoporphyrin. Protoporphyrinogen IX + 3 Quinone <=> Protoporphyrin + 3 Hydroquinone (R09489, EC 1.3.5.3). Catalysed by menaquinone-dependent protoporphyrinogen oxidase: hemG (AB0763_00090).
(10) Protoporphyrin => Heme. Protoporphyrin + Fe2+ <=> Heme + 2 H+ (R00310, EC 4.98.1.1). Catalysed by protoporphyrin/coproporphyrin ferrochelatase: hemH (AB0763_09535).

Further reactions:
- Uroporphyrinogen III => Precorrin 2. 2 S-Adenosyl-L-methionine + Uroporphyrinogen III <=> 2 S-Adenosyl-L-homocysteine + Precorrin 2 (R03194, EC 2.1.1.107). Catalysed by uroporphyrin-III C-methyltransferase: cobA (AB0763_01385), cobA (AB0763_05410).
- Cob(II)yrinate a,c diamide => Adenosyl cobyrinate a,c diamide. 2 ATP + 2 Cob(II)yrinate a,c diamide + [Reduced NADPH---hemoprotein reductase] <=> 2 Triphosphate + 2 Adenosyl cobyrinate a,c diamide + [Oxidized NADPH---hemoprotein reductase] (R12184, EC 2.5.1.17). Catalysed by cob(I)alamin adenosyltransferase: cobO (AB0763_08460).
- Coproporphyrin III => Fe-coproporphyrin III. Fe-coproporphyrin III + 2 H+ <=> Coproporphyrin III + Fe2+ (R11329, EC 4.99.1.9). Catalysed by protoporphyrin/coproporphyrin ferrochelatase: hemH.
- Cob(I)yrinate a,c diamide => Adenosyl cobyrinate a,c diamide. Cob(I)yrinate a,c diamide + ATP <=> Adenosyl cobyrinate a,c diamide + Triphosphate (R05220, EC 2.5.1.17). Catalysed by cob(I)alamin adenosyltransferase: cobO.
- Uroporphyrinogen I => Coproporphyrinogen I. Uroporphyrinogen I <=> Coproporphyrinogen I + 4 CO2 (R04972, EC 4.1.1.37). Catalysed by uroporphyrinogen decarboxylase: hemE.
- Fe2+ => Fe3+. Oxygen + 4 Fe2+ + 4 H+ <=> 4 Fe3+ + 2 H2O (R00078, EC 1.16.3.1). Catalysed by bacterioferritin: bfr (AB0763_01210).
- Heme => Heme O. Heme + H2O + trans,trans-Farnesyl diphosphate <=> Heme O + Diphosphate (R07411, EC 2.5.1.141). Catalysed by heme o synthase: cyoE (AB0763_01750), cyoE (AB0763_14910).
- Cob(I)alamin => Cobamide coenzyme. ATP + Cob(I)alamin <=> Triphosphate + Cobamide coenzyme (R01492, EC 2.5.1.17). Catalysed by cob(I)alamin adenosyltransferase: cobO.
- Cobinamide => Adenosyl cobinamide. ATP + Cobinamide <=> Triphosphate + Adenosyl cobinamide (R07268, EC 2.5.1.17). Catalysed by cob(I)alamin adenosyltransferase: cobO.

The pathway described above: Porphyrin metabolism - Vibrio sp. HB236076
KEGG pathway vih00860
Class: Metabolism > Metabolism of cofactors and vitamins

Modules complete in this genome:
- Heme biosynthesis, plants and bacteria, glutamate => heme (M00121)
